Gut microbiome atlas model msp_0468: Pantothenate and CoA biosynthesis
Organism: Firmicutes bacterium CAG:41 / [Clostridium] sp. 2789STDY5834935 & sp. 2789STDY5608853 (metagenomic species pangenome msp_0468)
14 reactions.
The model file names no subsystems; reactions are grouped by the subsystem or pathway that their identifiers have in BiGG, VMH, KEGG or MetaCyc, so a group may be only a fragment of its pathway.

reaction | equation | compartment | EC | gene rule | PMID
2-Acetolactate pyruvate-lyase (carboxylating) | 2 Pyruvate + H+ -> CO2 + ALCTT | cytosol | 2.2.1.6, 4.1.3.18 | - | -
2,3-Dihydroxy-3-methylbutanoate:NADP+ oxidoreductase (isomerizing) | NADPH + H+ + ALCTT -> NADP + 2,3-Dihydroxy-isovalerate | cytosol | 1.1.1.86 | - | -
2,3-Dihydroxy-3-methylbutanoate hydro-lyase | 2,3-Dihydroxy-isovalerate -> H2O + 3-Methyl-2-oxobutanoate | cytosol | 4.2.1.9 | - | -
5,10-Methylenetetrahydrofolate:3-methyl-2-oxobutanoate | H2O + 3-Methyl-2-oxobutanoate + 5-10-Methylenetetrahydrofolate <-> Tetrahydrofolate + 2-Dehydropantoate | cytosol | 2.1.2.11 | - | -
ATP:pantothenate 4'-phosphotransferase | ATP + Pantetheine -> ADP + Phosphopantetheine | cytosol | 2.7.1.33, 2.7.1.34 | - | -
ATP:pantetheine-4'-phosphate adenylyltransferase | ATP + Phosphopantetheine <-> PPi + Dephospho-CoA | cytosol | 2.7.7.3 | - | -
ATP:dephospho-CoA 3'-phosphotransferase | ATP + Dephospho-CoA -> ADP + CoA | cytosol | 2.7.1.24 | - | -
Dephospho-CoA nucleotidohydrolase | H2O + Dephospho-CoA -> AMP + Phosphopantetheine | cytosol | 3.6.1.9 | - | -
ATP:pantothenate 4'-phosphotransferase | ATP + N-Pantothenoylcysteine <-> ADP + (R)-4'-Phosphopantothenoyl-L-cysteine | cytosol | 2.7.1.33 | - | -
N-[(R)-4'-Phosphopantothenoyl]-L-cysteine carboxy-lyase | H+ + (R)-4'-Phosphopantothenoyl-L-cysteine -> CO2 + Phosphopantetheine | cytosol | 4.1.1.36 | - | -
ATP:pantothenate 4'-phosphotransferase | ATP + PAN -> ADP + 4-phosphopantothenate | cytosol | 2.7.1.33 | - | -
phosphopantothenate-cysteine ligase | CTP + L-Cysteine + 4-phosphopantothenate -> PPi + CMP + (R)-4'-Phosphopantothenoyl-L-cysteine | cytosol | 6.3.2.5 | - | -
[Acyl-carrier-protein] 4'-pantetheine-phosphohydrolase | H2O + ACP -> Phosphopantetheine + apo-ACP | cytosol | 3.1.4.14 | - | -
CoA:apo-[acyl-carrier-protein] pantetheinephosphotransferase | CoA + apo-ACP -> Adenosine 3-5-bisphosphate + ACP | cytosol | 2.7.8.7 | - | -